283165.4 (emmamglass/PATHGENN): Valine, leucine and isoleucine degradation
Organism: Bartonella quintana str. Toulouse
12 reactions and 6 genes.
The model file names no subsystems; reactions are grouped by the subsystem or pathway that their identifiers have in BiGG, VMH, KEGG or MetaCyc, so a group may be only a fragment of its pathway.
Gene identifiers with a prefix, such as bqu:BQ02840, appear to be sequence matches in KEGG and can belong to other species.

1. (S)-Methylmalonate semialdehyde:NAD+ oxidoreductase, EC 1.2.1.3
   3-Oxo-2-methylpropanoate + H2O + NAD <-> Methylmalonate + NADH + 2 H+  (cytosol)
   Genes: bqu:BQ02840

2. (S)-3-Hydroxyisobutyryl-CoA hydro-lyase, EC 4.2.1.17
   Methacrylyl-CoA + H2O <-> (S)-3-Hydroxyisobutyryl-CoA  (cytosol)
   Genes: dex:HWD60_13890 or bvn:BVwin_07590

3. Unsaturated Acyl-Coa Hydratase, EC 4.2.1.17
   2-methyl-3-hydroxy-butyryl-CoA <-> Tiglyl-CoA + H2O  (cytosol)
   Genes: dex:HWD60_13890 or bvn:BVwin_07590

4. Isovaleryl-Coa Dehydrogenase, EC 1.3.8.4, 1.3.99.10, 1.3.99.3
   Isovaleryl-CoA + FAD <-> FADH2 + Dimethylacryloyl-CoA  (cytosol)
   Genes: bub:BW23_2748

5. Enoyl-Coa Hydratase, 3-Hydroxyisovaleryl-Coa Forming, EC 4.2.1.17
   Dimethylacryloyl-CoA + H2O <-> 3-Hydroxyisovaleryl-CoA  (cytosol)
   Genes: dex:HWD60_13890 or bvn:BVwin_07590

6. Valine Transaminase, EC 2.6.1.42, 2.6.1.6
   L-Valine + 2-Oxoglutarate <-> L-Glutamate + 3-Methyl-2-oxobutanoate  (cytosol)
   Genes: bqu:BQ07730

7. Isoleucine Transaminase, EC 2.6.1.42
   L-Isoleucine + 2-Oxoglutarate <-> L-Glutamate + 3MOP  (cytosol)
   Genes: bqu:BQ07730

8. BRANCHED-CHAINAMINOTRANSFERLEU-RXN, EC 2.6.1.42, 2.6.1.6, 2.6.1.67
   L-Leucine + 2-Oxoglutarate <-> L-Glutamate + 4MOP  (cytosol)
   Genes: bqu:BQ07730

9. 3-methyl-2-oxobutanoate dehydrogenase, 4-Methyl-2-oxopentanoate transforming, EC 1.2.4.4
   4MOP + TPP + H+ <-> 3-Methyl-1-hydroxybutyl-TPP + CO2  (cytosol)
   Genes: vbl:L21SP4_02476

10. 3-methyl-2-oxobutanoate dehydrogenase, 3-Methyl-2-oxopentanoate transforming, EC 1.2.4.4
   3MOP + TPP + H+ <-> 2-Methyl-1-hydroxybutyl-TPP + CO2  (cytosol)
   Genes: vbl:L21SP4_02476

11. 3-methyl-2-oxobutanoate dehydrogenase, EC 1.2.4.4
   TPP + H+ + 3-Methyl-2-oxobutanoate <-> CO2 + 2-Methyl-1-hydroxypropyl-TPP  (cytosol)
   Genes: vbl:L21SP4_02476

12. 3-methyl-2-oxobutanoate dehydrogenase, 2-Methyl-1-hydroxypropyl-ThPP transforming, EC 1.2.4.4
   2-Methyl-1-hydroxypropyl-TPP + Lipoamide <-> TPP + S-(2-Methylpropionyl)-dihydrolipoamide  (cytosol)
   Genes: vbl:L21SP4_02476

Genes: bqu:BQ02840, vbl:L21SP4_02476, dex:HWD60_13890, bvn:BVwin_07590, bub:BW23_2748, bqu:BQ07730